pyrimidine deoxyribonucleotides de novo biosynthesis I in an organism or community that the file does not name
Subsystem of 1_base (AuReMe/MeneVal), a genome-scale metabolic model of an organism or community that the file does not name. It holds 9 reactions and 14 genes.

1. CTP diphosphohydrolase (RXN-12195)
   H2O + CTP → H+ + phosphate + CDP  (cytosol)
   Genes: c3540

2. Ribonucleoside-diphosphate reductase 1 (CDPREDUCT-RXN)
   CDP + a reduced thioredoxin → dCDP + an oxidized thioredoxin + H2O  (cytosol)
   Genes: (c3228) or (c2776) or (c3229) or (c2777) or (c3348)

3. Nucleoside diphosphate kinase (DCDPKIN-RXN)
   dCDP + ATP → dCTP + ADP  (cytosol)
   Genes: c3041

4. Ribonucleoside-diphosphate reductase 1 (UDPREDUCT-RXN)
   UDP + a reduced thioredoxin → dUDP + an oxidized thioredoxin + H2O  (cytosol)
   Genes: (c3228) or (c2776) or (c3229) or (c2777) or (c3348)

5. Nucleoside diphosphate kinase (DUDPKIN-RXN)
   dUDP + ATP → dUTP + ADP  (cytosol)
   Genes: c3041

6. Deoxyuridine 5'-triphosphate nucleotidohydrolase (DUTP-PYROP-RXN)
   dUTP + H2O → H+ + dUMP + diphosphate  (cytosol)
   Genes: c4464

7. Thymidylate synthase (THYMIDYLATESYN-RXN)
   a 5,10-methylenetetrahydrofolate + dUMP → dTMP + a 7,8-dihydrofolate  (cytosol)
   Genes: (c3422) or (c4795)

8. Thymidylate kinase (DTMPKI-RXN)
   ATP + dTMP → ADP + dTDP  (cytosol)
   Genes: (c1370) or (c1309) or (c1348) or (c1369)

9. Nucleoside diphosphate kinase (DTDPKIN-RXN)
   dTDP + ATP → dTTP + ADP  (cytosol)
   Genes: c3041

Genes: c3228, c2776, c3229, c2777, c3348, c3041, c1370, c1309, c1348, c1369, c4464, c3540, c3422, c4795